Nucleotide metabolism - Achromobacter seleniivolatilans
KEGG pathway asel01232
Organism: Achromobacter seleniivolatilans (Prokaryotes > Bacteria > Betaproteobacteria > Achromobacter)
Genes are placed on KEGG's reference pathway by orthology. The organism may not use every step.
Class: Pathway map

## Deoxyribonucleotide biosynthesis, ADP/GDP/CDP/UDP => dATP/dGTP/dCTP/dUTP (module M00053, complete in this genome)
Step 1: ADP => dADP. dADP + Thioredoxin disulfide + H2O <=> Thioredoxin + ADP (R02017, EC 1.17.4.1). Catalysed by ribonucleoside-diphosphate reductase alpha chain: RAS12_18885; ribonucleoside-diphosphate reductase beta chain: RAS12_18890.
Step 2: dADP <=> dATP. ATP + dADP <=> ADP + dATP (R01137, EC 2.7.4.6). Catalysed by nucleoside-diphosphate kinase: ndk (RAS12_12350).
Step 3: New starting compound: GDP => dGDP. dGDP + Thioredoxin disulfide + H2O <=> GDP + Thioredoxin (R02019, EC 1.17.4.1). Catalysed by ribonucleoside-diphosphate reductase alpha chain: RAS12_18885; ribonucleoside-diphosphate reductase beta chain: RAS12_18890.
Step 4: dGDP <=> dGTP. ATP + dGDP <=> ADP + dGTP (R01857, EC 2.7.4.6). Catalysed by nucleoside-diphosphate kinase: ndk.
Step 5: New starting compound: CDP => dCDP. dCDP + Thioredoxin disulfide + H2O <=> Thioredoxin + CDP (R02024, EC 1.17.4.1). Catalysed by ribonucleoside-diphosphate reductase alpha chain: RAS12_18885; ribonucleoside-diphosphate reductase beta chain: RAS12_18890.
Step 6: dCDP <=> dCTP. ATP + dCDP <=> ADP + dCTP (R02326, EC 2.7.4.6). Catalysed by nucleoside-diphosphate kinase: ndk.
Step 7: New starting compound: UDP <=> dUDP. dUDP + Thioredoxin disulfide + H2O <=> Thioredoxin + UDP (R02018, EC 1.17.4.1). Catalysed by ribonucleoside-diphosphate reductase alpha chain: RAS12_18885; ribonucleoside-diphosphate reductase beta chain: RAS12_18890.
Step 8: dUDP <=> dUTP. ATP + dUDP <=> ADP + dUTP (R02331, EC 2.7.4.6). Catalysed by nucleoside-diphosphate kinase: ndk.

## Guanine ribonucleotide biosynthesis, IMP => GDP,GTP (module M00050, complete in this genome)
Step 1: IMP => Xanthosine 5'-phosphate. IMP + NAD+ + H2O <=> Xanthosine 5'-phosphate + NADH + H+ (R01130, EC 1.1.1.205). Catalysed by IMP dehydrogenase: guaB (RAS12_04290).
Step 2: Xanthosine 5'-phosphate => GMP. ATP + Xanthosine 5'-phosphate + Ammonia <=> AMP + Diphosphate + GMP (R01230, EC 6.3.5.2). Catalysed by GMP synthase (glutamine-hydrolysing): guaA (RAS12_04295), RAS12_08515, RAS12_09295. Alternatively: ATP + Xanthosine 5'-phosphate + L-Glutamine + H2O <=> AMP + Diphosphate + GMP + L-Glutamate (R01231, EC 6.3.5.2). Catalysed by GMP synthase (glutamine-hydrolysing): guaA, RAS12_08515, RAS12_09295.
Step 3: GMP <=> GDP. ATP + GMP <=> ADP + GDP (R00332, EC 2.7.4.8). Catalysed by guanylate kinase: gmk (RAS12_05985).
Step 4: GDP <=> GTP. ATP + GDP <=> ADP + GTP (R00330, EC 2.7.4.6). Catalysed by nucleoside-diphosphate kinase: ndk.

## Pyrimidine ribonucleotide biosynthesis, UMP => UDP/UTP,CDP/CTP (module M00052, complete in this genome)
Step 1: UMP <=> UDP. ATP + UMP <=> ADP + UDP (R00158, EC 2.7.4.22). Catalysed by uridylate kinase: pyrH (RAS12_09395).
Step 2: UDP <=> UTP. ATP + UDP <=> ADP + UTP (R00156, EC 2.7.4.6). Catalysed by nucleoside-diphosphate kinase: ndk.
Step 3: UTP => CTP. ATP + UTP + Ammonia <=> ADP + Orthophosphate + CTP (R00571, EC 6.3.4.2). Catalysed by CTP synthase: RAS12_15075. Alternatively: ATP + UTP + L-Glutamine + H2O <=> ADP + Orthophosphate + CTP + L-Glutamate (R00573, EC 6.3.4.2). Catalysed by CTP synthase: RAS12_15075.
Step 4: CTP <=> CDP. ATP + CDP <=> ADP + CTP (R00570, EC 2.7.4.6). Catalysed by nucleoside-diphosphate kinase: ndk.

## Adenine ribonucleotide biosynthesis, IMP => ADP,ATP (module M00049, complete in this genome)
Step 1: IMP => N6-(1,2-Dicarboxyethyl)-AMP. GTP + IMP + L-Aspartate <=> GDP + Orthophosphate + N6-(1,2-Dicarboxyethyl)-AMP (R01135, EC 6.3.4.4). Catalysed by adenylosuccinate synthase: RAS12_12280.
Step 2: N6-(1,2-Dicarboxyethyl)-AMP => AMP. N6-(1,2-Dicarboxyethyl)-AMP <=> Fumarate + AMP (R01083, EC 4.3.2.2). Catalysed by adenylosuccinate lyase: purB (RAS12_13595).
Step 3: AMP <=> ADP. ATP + AMP <=> 2 ADP (R00127, EC 2.7.4.3). Catalysed by adenylate kinase: adk (RAS12_02705).
Step 4: ADP <=> ATP. ATP + NDP <=> ADP + Nucleoside triphosphate (R00331, EC 2.7.4.6). Catalysed by nucleoside-diphosphate kinase: ndk.

## Pyrimidine deoxyribonucleotide biosynthesis, UDP => dTTP (module M00938, partly present)
Step 1: UDP <=> dUDP. Reaction R02018 (RAS12_18885, RAS12_18890), as in step 7 of module M00053.
Step 2: dUDP <=> dUTP. Reaction R02331 (ndk), as in step 8 of module M00053.
Step 3: dUTP => dUMP. Reaction R02100. No gene is listed for this step.
Step 4: dUMP => dTMP. dUMP + 5,10-Methylenetetrahydrofolate <=> Dihydrofolate + dTMP (R02101, EC 2.1.1.45). Catalysed by thymidylate synthase: RAS12_26360.
Step 5: dTMP => dTDP. ATP + dTMP <=> ADP + dTDP (R02094, EC 2.7.4.9). Catalysed by dTMP kinase: tmk (RAS12_09225).
Step 6: dTDP <=> dTTP. ATP + dTDP <=> ADP + dTTP (R02093, EC 2.7.4.6). Catalysed by nucleoside-diphosphate kinase: ndk.

## Adenine ribonucleotide degradation, AMP => Urate (module M00958, partly present)
Step 1: AMP => IMP. Reaction R00181. No gene is listed for this step.
Step 2: IMP => Inosine. IMP + H2O <=> Inosine + Orthophosphate (R01126, EC 3.1.3.5). Catalysed by 5'-nucleotidase: RAS12_25155; 5'/3'-nucleotidase: surE (RAS12_05695).
Step 3: From the substrate of step 1: AMP => Adenosine. AMP + H2O <=> Adenosine + Orthophosphate (R00183, EC 3.1.3.5). Catalysed by 5'-nucleotidase: RAS12_25155; 5'/3'-nucleotidase: surE.
Step 4: Adenosine => Inosine. Adenosine + H2O <=> Inosine + Ammonia (R01560, EC 3.5.4.4). Catalysed by purine-nucleoside/S-methyl-5'-thioadenosine phosphorylase / adenosine deaminase: pgeF (RAS12_14765).
Step 5: Inosine <=> Hypoxanthine. Inosine + Orthophosphate <=> Hypoxanthine + alpha-D-Ribose 1-phosphate (R01863, EC 2.4.2.1). Catalysed by purine-nucleoside/S-methyl-5'-thioadenosine phosphorylase / adenosine deaminase: pgeF.
Step 6: Hypoxanthine => Xanthine. Reaction R01768 or R01769. No gene is listed for this step.
Step 7: Xanthine => Urate. Reaction R02103 or R02107. No gene is listed for this step.

## Guanine ribonucleotide degradation, GMP => Urate (module M00959, partly present)
Step 1: GMP => Guanosine. GMP + H2O <=> Guanosine + Orthophosphate (R01227, EC 3.1.3.5). Catalysed by 5'-nucleotidase: RAS12_25155; 5'/3'-nucleotidase: surE.
Step 2: Guanosine <=> Guanine. Guanosine + Orthophosphate <=> Guanine + alpha-D-Ribose 1-phosphate (R02147, EC 2.4.2.1). Catalysed by purine-nucleoside/S-methyl-5'-thioadenosine phosphorylase / adenosine deaminase: pgeF.
Step 3: Guanine => Xanthine. Reaction R01676. No gene is listed for this step.
Step 4: Xanthine => Urate. Reaction R02103 or R02107. No gene is listed for this step.

## Further reactions
* AMP => Adenine. AMP + H2O <=> Adenine + D-Ribose 5-phosphate (R00182, EC 3.2.2.4). Catalysed by AMP nucleosidase: RAS12_06020.
* Adenine <=> AMP. AMP + Diphosphate <=> Adenine + 5-Phospho-alpha-D-ribose 1-diphosphate (R00190, EC 2.4.2.7). Catalysed by adenine phosphoribosyltransferase: RAS12_23380.
* Adenine => Hypoxanthine. Adenine + H2O <=> Hypoxanthine + Ammonia (R01244, EC 3.5.4.2). Catalysed by adenine deaminase: RAS12_02155.
* dGTP => Deoxyguanosine. dGTP + H2O <=> Deoxyguanosine + Triphosphate (R01856, EC 3.1.5.1). Catalysed by dGTPase: RAS12_22355.
* dGMP => Deoxyguanosine. dGMP + H2O <=> Deoxyguanosine + Orthophosphate (R01968, EC 3.1.3.5, 3.1.3.89). Catalysed by 5'-nucleotidase: RAS12_25155; 5'/3'-nucleotidase: surE; 5'-nucleotidase: RAS12_30655.
* dGMP <=> dGDP. ATP + dGMP <=> ADP + dGDP (R02090, EC 2.7.4.8). Catalysed by guanylate kinase: gmk.
* Cytosine => Uracil. Cytosine + H2O <=> Uracil + Ammonia (R00974, EC 3.5.4.1). Catalysed by cytosine/creatinine deaminase: RAS12_21530.
* Uracil => UMP. UMP + Diphosphate <=> Uracil + 5-Phospho-alpha-D-ribose 1-diphosphate (R00966, EC 2.4.2.9). Catalysed by uracil phosphoribosyltransferase: upp (RAS12_28700).
* UMP => Uridine. UMP + H2O <=> Uridine + Orthophosphate (R00963, EC 3.1.3.5). Catalysed by 5'-nucleotidase: RAS12_25155; 5'/3'-nucleotidase: surE.
* CMP => Cytidine. CMP + H2O <=> Cytidine + Orthophosphate (R00511, EC 3.1.3.5). Catalysed by 5'-nucleotidase: RAS12_25155; 5'/3'-nucleotidase: surE.
* CMP <=> CDP. ATP + CMP <=> ADP + CDP (R00512, EC 2.7.4.25). Catalysed by CMP/dCMP kinase: cmk (RAS12_14540).
* dUMP => dUDP. ATP + dUMP <=> ADP + dUDP (R02098, EC 2.7.4.9). Catalysed by dTMP kinase: tmk.
* dUMP => Deoxyuridine. dUMP + H2O <=> Deoxyuridine + Orthophosphate (R02102, EC 3.1.3.5, 3.1.3.89). Catalysed by 5'-nucleotidase: RAS12_25155; 5'/3'-nucleotidase: surE; 5'-nucleotidase: RAS12_30655.
* dCMP => Deoxycytidine. dCMP + H2O <=> Deoxycytidine + Orthophosphate (R01664, EC 3.1.3.5, 3.1.3.89). Catalysed by 5'-nucleotidase: RAS12_25155; 5'/3'-nucleotidase: surE; 5'-nucleotidase: RAS12_30655.
* dCMP <=> dCDP. ATP + dCMP <=> ADP + dCDP (R01665, EC 2.7.4.25). Catalysed by CMP/dCMP kinase: cmk.
* dCTP => dUTP. dCTP + H2O <=> dUTP + Ammonia (R02325, EC 3.5.4.13). Catalysed by dCTP deaminase: dcd (RAS12_26235).
* dTMP => Thymidine. dTMP + H2O <=> Thymidine + Orthophosphate (R01569, EC 3.1.3.5, 3.1.3.89). Catalysed by 5'-nucleotidase: RAS12_25155; 5'/3'-nucleotidase: surE; 5'-nucleotidase: RAS12_30655.
* dTTP => dTMP. dTTP + H2O <=> dTMP + Diphosphate (R11323, EC 3.6.1.-). Catalysed by nucleoside triphosphate pyrophosphatase: RAS12_12690.
* Adenosine <=> AMP. ATP + Adenosine <=> ADP + AMP (R00185, EC 2.7.1.20). Catalysed by adenosine kinase: RAS12_18935.
* Adenosine <=> Adenine. Adenosine + Orthophosphate <=> Adenine + alpha-D-Ribose 1-phosphate (R01561, EC 2.4.2.1). Catalysed by purine-nucleoside/S-methyl-5'-thioadenosine phosphorylase / adenosine deaminase: pgeF.
* Xanthosine 5'-phosphate => Xanthosine. Xanthosine 5'-phosphate + H2O <=> Xanthosine + Orthophosphate (R02719, EC 3.1.3.5). Catalysed by 5'-nucleotidase: RAS12_25155; 5'/3'-nucleotidase: surE.
* ATP => dATP. ATP + Formate <=> dATP + CO2 + H2O (R11634, EC 1.1.98.6). Catalysed by ribonucleoside-triphosphate reductase (formate): RAS12_08820.
* GTP => dGTP. GTP + Formate <=> dGTP + CO2 + H2O (R11633, EC 1.1.98.6). Catalysed by ribonucleoside-triphosphate reductase (formate): RAS12_08820.
* UTP => UMP. UTP + H2O <=> UMP + Diphosphate (R00662, EC 3.6.1.-). Catalysed by nucleoside triphosphate pyrophosphatase: RAS12_12690; UTP pyrophosphatase: RAS12_09435.
* UTP => dUTP. UTP + Formate <=> dUTP + CO2 + H2O (R11635, EC 1.1.98.6). Catalysed by ribonucleoside-triphosphate reductase (formate): RAS12_08820.
* CTP => CMP. CTP + H2O <=> CMP + Diphosphate (R00515, EC 3.6.1.-). Catalysed by nucleoside triphosphate pyrophosphatase: RAS12_12690.
* CTP => dCTP. CTP + Formate <=> dCTP + CO2 + H2O (R11636, EC 1.1.98.6). Catalysed by ribonucleoside-triphosphate reductase (formate): RAS12_08820.
* XTP => Xanthosine 5'-phosphate. XTP + H2O <=> Xanthosine 5'-phosphate + Diphosphate (R02720, EC 3.6.1.66). Catalysed by XTP/dITP diphosphohydrolase: rdgB (RAS12_06070).
* dIDP <=> dITP. ATP + dIDP <=> ADP + dITP (R03530, EC 2.7.4.6). Catalysed by nucleoside-diphosphate kinase: ndk.
* dITP => 2'-Deoxyinosine 5'-phosphate. dITP + H2O <=> 2'-Deoxyinosine 5'-phosphate + Diphosphate (R03531, EC 3.6.1.66). Catalysed by XTP/dITP diphosphohydrolase: rdgB.
* 2'-Deoxyinosine 5'-phosphate => Deoxyinosine. 2'-Deoxyinosine 5'-phosphate + H2O <=> Deoxyinosine + Orthophosphate (R12958, EC 3.1.3.5, 3.1.3.89). Catalysed by 5'-nucleotidase: RAS12_25155; 5'/3'-nucleotidase: surE; 5'-nucleotidase: RAS12_30655.
* IDP <=> ITP. ATP + IDP <=> ADP + ITP (R00722, EC 2.7.4.6). Catalysed by nucleoside-diphosphate kinase: ndk.
* dAMP <=> dADP. ATP + dAMP <=> ADP + dADP (R01547, EC 2.7.4.3). Catalysed by adenylate kinase: adk.
* dAMP => Deoxyadenosine. dAMP + H2O <=> Deoxyadenosine + Orthophosphate (R02088, EC 3.1.3.5, 3.1.3.89). Catalysed by 5'-nucleotidase: RAS12_25155; 5'/3'-nucleotidase: surE; 5'-nucleotidase: RAS12_30655.

## Modules complete in this genome
* Adenine ribonucleotide biosynthesis, IMP => ADP,ATP (M00049)
* Guanine ribonucleotide biosynthesis, IMP => GDP,GTP (M00050)
* Pyrimidine ribonucleotide biosynthesis, UMP => UDP/UTP,CDP/CTP (M00052)
* Deoxyribonucleotide biosynthesis, ADP/GDP/CDP/UDP => dATP/dGTP/dCTP/dUTP (M00053)
